One subsystem of BiGGr 562_50214, a genome-scale metabolic model of Escherichia coli (genome 562.50214): 68 reactions and 66 genes.
The model file names no subsystems; reactions are grouped by the subsystem or pathway that their identifiers have in BiGG, VMH, KEGG or MetaCyc, so a group may be only a fragment of its pathway.

reaction | equation | compartment | EC | gene rule | PMID
sulfate transport via ABC system (periplasm) | ATP(4-) [cytosol] + H2O [cytosol] + sulfate [periplasm] → ADP(3-) [cytosol] + hydron [cytosol] + phosphate [cytosol] + sulfate [cytosol] | several | 3.6.3.25 | (JFBCMFDJ_02106 and JFBCMFDJ_02105 and JFBCMFDJ_02107 and JFBCMFDJ_02104) or (JFBCMFDJ_03974 and JFBCMFDJ_03973 and JFBCMFDJ_03975) or (JFBCMFDJ_02107 and JFBCMFDJ_02106 and JFBCMFDJ_02105 and JFBCMFDJ_00520) | -
nitrite transport in via proton symport, reversible (periplasm) | hydron [periplasm] + nitrite [periplasm] ⇌ hydron [cytosol] + nitrite [cytosol] | several | - | JFBCMFDJ_03468 or JFBCMFDJ_01104 | -
chloride transport out via proton antiport (2:1) (periplasm) | 2 chloride [periplasm] + hydron [cytosol] → 2 chloride [cytosol] + hydron [periplasm] | several | - | JFBCMFDJ_04565 | -
potassium transport in via proton symport (periplasm) | hydron [periplasm] + potassium(1+) [periplasm] → hydron [cytosol] + potassium(1+) [cytosol] | several | - | (JFBCMFDJ_00597 and JFBCMFDJ_03396 and JFBCMFDJ_01169) or JFBCMFDJ_03439 or (JFBCMFDJ_03396 and JFBCMFDJ_03307 and JFBCMFDJ_01169) or JFBCMFDJ_00699 | -
selenate glutathione reductase | 4 glutathionate(1-) + 2 hydron + selenite(2-) → selenodiglutathione(2-) + glutathione disulfide(2-) + 3 H2O | cytosol | - | - | -
selenate glutathione reductase II | selenodiglutathione(2-) + hydron + NADPH(4-) → glutathioselenol(1-) + glutathionate(1-) + NADP(3-) | cytosol | - | - | -
selenate glutathione reductase III | glutathioselenol(1-) + NADPH(4-) → glutathionate(1-) + NADP(3-) + selanide | cytosol | - | - | -
arsenate reductase | arsenate(3-) + 2 glutathionate(1-) → arsenite(3-) + glutathione disulfide(2-) + H2O | cytosol | 1.20.4.1 | JFBCMFDJ_02035 | -
magnesium (Mg+2) transport in/out via proton antiport (periplasm) | 2 hydron [cytosol] + magnesium(2+) [periplasm] ⇌ 2 hydron [periplasm] + magnesium(2+) [cytosol] | several | - | - | -
aerobactin secretion (to periplasm) | aerobactinate(3-) [cytosol] + hydron [periplasm] → aerobactinate(3-) [periplasm] + hydron [cytosol] | several | - | - | -
enterochelin transport (secretion periplasm) | enterobactin [periplasm] + hydron [periplasm] → enterobactin [extracellular space] + hydron [cytosol] | several | - | JFBCMFDJ_01335 | -
ferroxidase | 4 iron(2+) + 4 hydron + dioxygen → 4 iron(3+) + 2 H2O | periplasm | 1.16.3.1 | JFBCMFDJ_04597 or JFBCMFDJ_01135 | -
iron (III) transport via ABC system (periplasm to cytoplasm) | ATP(4-) [cytosol] + iron(3+) [periplasm] + H2O [cytosol] → ADP(3-) [cytosol] + iron(3+) [cytosol] + hydron [cytosol] + phosphate [cytosol] | several | 3.6.3.30 | - | -
cadmium (Cd+2) transport out via proton antiport (periplasm) | cadmium(2+) [cytosol] + hydron [periplasm] → cadmium(2+) [periplasm] + hydron [cytosol] | several | - | JFBCMFDJ_00522 or JFBCMFDJ_03986 | -
cadmium (+2) transport in via permease (no H+) | cadmium(2+) [periplasm] → cadmium(2+) [cytosol] | several | - | JFBCMFDJ_01339 | -
Cadmium (Cd+2) ABC transporter (periplasm) | ATP(4-) [cytosol] + cadmium(2+) [cytosol] + H2O [cytosol] → ADP(3-) [cytosol] + cadmium(2+) [periplasm] + hydron [cytosol] + phosphate [cytosol] | several | 3.6.3.3, 3.6.3.46 | JFBCMFDJ_01006 | -
iron (II) transport in via proton symport (periplasm) | iron(2+) [periplasm] + hydron [periplasm] → iron(2+) [cytosol] + hydron [cytosol] | several | - | JFBCMFDJ_02135 | -
iron (Fe+2) transport out via proton antiport (periplasm) | iron(2+) [cytosol] + hydron [periplasm] → iron(2+) [periplasm] + hydron [cytosol] | several | - | JFBCMFDJ_00522 | -
iron (II) transport via ABC system (periplasm) | ATP(4-) [cytosol] + iron(2+) [periplasm] + H2O [cytosol] → ADP(3-) [cytosol] + iron(2+) [cytosol] + hydron [cytosol] + phosphate [cytosol] | several | - | JFBCMFDJ_01066 | -
iron (+2) transport in via permease (no H+) | iron(2+) [periplasm] → iron(2+) [cytosol] | several | - | JFBCMFDJ_01339 | -
sodium proton antiporter (H:NA is 1.5) (periplasm) | 3 hydron [periplasm] + 2 sodium(1+) [cytosol] → 3 hydron [cytosol] + 2 sodium(1+) [periplasm] | several | - | JFBCMFDJ_03511 | -
calcium / sodium antiporter (1:1) | calcium(2+) [cytosol] + sodium(1+) [periplasm] ⇌ calcium(2+) [periplasm] + sodium(1+) [cytosol] | several | - | JFBCMFDJ_01259 | -
sodium proton antiporter (H:NA is 2) (periplasm) | 2 hydron [periplasm] + sodium(1+) [cytosol] → 2 hydron [cytosol] + sodium(1+) [periplasm] | several | - | JFBCMFDJ_00021 | -
sodium transport out via proton antiport (cytoplasm to periplasm) | hydron [periplasm] + sodium(1+) [cytosol] → hydron [cytosol] + sodium(1+) [periplasm] | several | - | JFBCMFDJ_03829 or JFBCMFDJ_03476 | -
zinc (Zn+2) transport out via proton antiport (periplasm) | hydron [periplasm] + zinc(2+) [cytosol] → hydron [cytosol] + zinc(2+) [periplasm] | several | - | JFBCMFDJ_00522 or JFBCMFDJ_03986 | -
zinc (Zn+2) transport via ABC system (periplasm) | ATP(4-) [cytosol] + H2O [cytosol] + zinc(2+) [periplasm] → ADP(3-) [cytosol] + hydron [cytosol] + phosphate [cytosol] + zinc(2+) [cytosol] | several | 3.6.3.5 | JFBCMFDJ_02700 and JFBCMFDJ_02701 and JFBCMFDJ_02702 | -
Zinc (Zn+2) ABC transporter, efflux (periplasm) | ATP(4-) [cytosol] + H2O [cytosol] + zinc(2+) [cytosol] → ADP(3-) [cytosol] + hydron [cytosol] + phosphate [cytosol] + zinc(2+) [periplasm] | several | 3.6.3.5 | JFBCMFDJ_01006 | -
zinc transport in via permease (no H+) | zinc(2+) [periplasm] → zinc(2+) [cytosol] | several | - | JFBCMFDJ_01339 | -
potassium transport out via proton antiport (periplasm) | hydron [periplasm] + potassium(1+) [cytosol] → hydron [cytosol] + potassium(1+) [periplasm] | several | - | JFBCMFDJ_01121 or JFBCMFDJ_04669 or JFBCMFDJ_03476 or JFBCMFDJ_03829 | -
Potassium ABC transporter (periplasm) | ATP(4-) [cytosol] + H2O [cytosol] + potassium(1+) [periplasm] → ADP(3-) [cytosol] + hydron [cytosol] + potassium(1+) [cytosol] + phosphate [cytosol] | several | 3.6.3.10, 3.6.3.12 | JFBCMFDJ_04043 and JFBCMFDJ_04044 and JFBCMFDJ_04045 | -
mercury (Hg+2) transport out via proton antiport (periplasm) | hydron [periplasm] + mercury(2+) [cytosol] → hydron [cytosol] + mercury(2+) [periplasm] | several | - | JFBCMFDJ_00522 | -
sulfate transport in via proton symport (periplasm to cytoplasm) | hydron [periplasm] + sulfate [periplasm] → hydron [cytosol] + sulfate [cytosol] | several | - | JFBCMFDJ_02115 | -
Cuprous Oxidase (Cu+1) | 4 copper(1+) + 4 hydron + dioxygen → 4 copper(2+) + 2 H2O | periplasm | 1.16.3 | JFBCMFDJ_04597 | -
copper transport in via permease (no H+) | copper(2+) [periplasm] → copper(2+) [cytosol] | several | - | JFBCMFDJ_01339 | -
Copper (Cu+2) ABC transporter (periplasm) | ATP(4-) [cytosol] + copper(2+) [cytosol] + H2O [cytosol] → ADP(3-) [cytosol] + copper(2+) [periplasm] + hydron [cytosol] + phosphate [cytosol] | several | 3.6.3, 3.6.3.4 | JFBCMFDJ_01006 | -
cobalt (Co+2) transport out via proton antiport (periplasm) | cobalt(2+) [cytosol] + hydron [periplasm] → cobalt(2+) [periplasm] + hydron [cytosol] | several | - | JFBCMFDJ_03986 or JFBCMFDJ_00522 | -
cobalt transport in via permease (no H+) | cobalt(2+) [periplasm] → cobalt(2+) [cytosol] | several | - | JFBCMFDJ_01339 or JFBCMFDJ_00630 | -
Cobalt (Co+2) ABC transporter (periplasm) | ATP(4-) [cytosol] + cobalt(2+) [cytosol] + H2O [cytosol] → ADP(3-) [cytosol] + cobalt(2+) [periplasm] + hydron [cytosol] + phosphate [cytosol] | several | - | JFBCMFDJ_01006 | -
calcium (Ca+2) transport out via proton antiport (periplasm) | calcium(2+) [cytosol] + hydron [periplasm] → calcium(2+) [periplasm] + hydron [cytosol] | several | - | JFBCMFDJ_03476 | -
nickle (Ni+2) transport out via proton antiport (periplasm) | hydron [periplasm] + nickel(2+) [cytosol] → hydron [cytosol] + nickel(2+) [periplasm] | several | - | JFBCMFDJ_00522 or JFBCMFDJ_03986 | -
nickel transport via ABC system (uptake, periplasm) | ATP(4-) [cytosol] + H2O [cytosol] + nickel(2+) [periplasm] → ADP(3-) [cytosol] + hydron [cytosol] + nickel(2+) [cytosol] + phosphate [cytosol] | several | 3.6.3.24 | (JFBCMFDJ_00995 and JFBCMFDJ_00999 and JFBCMFDJ_00996 and JFBCMFDJ_00998 and JFBCMFDJ_00997) or JFBCMFDJ_00182 | -
Nickle (Ni+2) ABC transporter (periplasm) | ATP(4-) [cytosol] + H2O [cytosol] + nickel(2+) [cytosol] → ADP(3-) [cytosol] + hydron [cytosol] + nickel(2+) [periplasm] + phosphate [cytosol] | several | 3.6.3.24 | JFBCMFDJ_01006 | -
nickel (+2) transport in via permease (no H+) | nickel(2+) [periplasm] → nickel(2+) [cytosol] | several | - | JFBCMFDJ_00630 | -
manganese (Mn+2) transport out via proton antiport (periplasm) | hydron [periplasm] + manganese(2+) [cytosol] → hydron [cytosol] + manganese(2+) [periplasm] | several | - | JFBCMFDJ_00522 or JFBCMFDJ_03986 | -
manganese transport in via permease (no H+) | manganese(2+) [periplasm] → manganese(2+) [cytosol] | several | - | JFBCMFDJ_01339 | -
phosphate reversible transport via symport (periplasm) | hydron [periplasm] + phosphate [periplasm] → hydron [cytosol] + phosphate [cytosol] | several | - | JFBCMFDJ_00983 or JFBCMFDJ_01467 | -
nitrate transport in via nitrite antiport (periplasm) | nitrite [cytosol] + nitrate [periplasm] → nitrite [periplasm] + nitrate [cytosol] | several | - | JFBCMFDJ_03468 or JFBCMFDJ_03177 | -
Enterochelin Esterase | enterobactin + 3 H2O → 3 N-(2,3-dihydroxybenzoyl)-L-serinate + 3 hydron | cytosol | 3.1.1 | JFBCMFDJ_04152 | -
Copper (Cu +1) ABC transporter (periplasm) | ATP(4-) [cytosol] + copper(1+) [cytosol] + H2O [cytosol] → ADP(3-) [cytosol] + copper(1+) [periplasm] + hydron [cytosol] + phosphate [cytosol] | several | 3.6.3.54 | JFBCMFDJ_04236 | -
Mercury (Hg+2) ABC transporter (periplasm) | ATP(4-) [cytosol] + H2O [cytosol] + mercury(2+) [cytosol] → ADP(3-) [cytosol] + hydron [cytosol] + mercury(2+) [periplasm] + phosphate [cytosol] | several | - | JFBCMFDJ_01006 | -
silver transport out via proton antiport | silver(1+) [cytosol] + hydron [extracellular space] → silver(1+) [extracellular space] + hydron [cytosol] | several | - | JFBCMFDJ_04166 and JFBCMFDJ_04164 and JFBCMFDJ_04165 and JFBCMFDJ_04163 | -
ammonia reversible transport (periplasm) | ammonium [periplasm] ⇌ ammonium [cytosol] | several | - | JFBCMFDJ_04270 | -
phosphate transport via ABC system (uptake, periplasm) | ATP(4-) [cytosol] + H2O [cytosol] + phosphate [periplasm] → ADP(3-) [cytosol] + hydron [cytosol] + 2 phosphate [cytosol] | several | 3.6.3.27 | JFBCMFDJ_00725 and JFBCMFDJ_00723 and JFBCMFDJ_00722 and JFBCMFDJ_00724 | -
tungstate transport via ABC system (periplasm) | ATP(4-) [cytosol] + H2O [cytosol] + tungstate [periplasm] → ADP(3-) [cytosol] + hydron [cytosol] + phosphate [cytosol] + tungstate [cytosol] | several | 3.6.3.55 | JFBCMFDJ_03974 and JFBCMFDJ_03973 and JFBCMFDJ_03975 | -
molybdate transport via ABC system (periplasm) | ATP(4-) [cytosol] + H2O [cytosol] + molybdate [periplasm] → ADP(3-) [cytosol] + hydron [cytosol] + molybdate [cytosol] + phosphate [cytosol] | several | 3.6.3.29 | (JFBCMFDJ_03974 and JFBCMFDJ_03973 and JFBCMFDJ_03975) or (JFBCMFDJ_02107 and JFBCMFDJ_02106 and JFBCMFDJ_02105 and JFBCMFDJ_00520) or (JFBCMFDJ_02104 and JFBCMFDJ_02107 and JFBCMFDJ_02106 and JFBCMFDJ_02105) | -
Magnesium (Mg+2) ABC transporter (ubtake, periplasm) | ATP(4-) [cytosol] + H2O [cytosol] + magnesium(2+) [periplasm] → ADP(3-) [cytosol] + hydron [cytosol] + magnesium(2+) [cytosol] + phosphate [cytosol] | several | 3.6.3.2 | JFBCMFDJ_00182 | -
magnesium (+2) transport in via diffusion | magnesium(2+) [periplasm] → magnesium(2+) [cytosol] | several | - | JFBCMFDJ_00630 | -
selenatenate transport via ABC system (periplasm) | ATP(4-) [cytosol] + H2O [cytosol] + selenate [periplasm] → ADP(3-) [cytosol] + hydron [cytosol] + phosphate [cytosol] + selenate [cytosol] | several | - | (JFBCMFDJ_02106 and JFBCMFDJ_02107 and JFBCMFDJ_02104 and JFBCMFDJ_02105) or (JFBCMFDJ_02106 and JFBCMFDJ_02107 and JFBCMFDJ_00520 and JFBCMFDJ_02105) | -
selenate reductase | menaquinol-8 + selenate → H2O + menaquinone-8 + selenite(2-) | cytosol | - | JFBCMFDJ_03036 | -
chloride ion transport in via diffusion (periplasm) | chloride [periplasm] → chloride [cytosol] | several | - | JFBCMFDJ_03023 | -
phosphate export via facillated diffusion (periplasm) | phosphate [cytosol] → phosphate [periplasm] | several | - | JFBCMFDJ_00413 | -
aminoalkylphosphonate N-acetyltransferase | acetyl-CoA(4-) + (aminomethyl)phosphonate(1-) → (acetamidomethyl)phosphonate(1-) + coenzyme A(4-) | cytosol | - | JFBCMFDJ_00337 | -
selenite ABC transporter (periplasm) | ATP(4-) [cytosol] + H2O [cytosol] + selenite(2-) [periplasm] → ADP(3-) [cytosol] + hydron [cytosol] + phosphate [cytosol] + selenite(2-) [cytosol] | several | - | (JFBCMFDJ_02106 and JFBCMFDJ_02107 and JFBCMFDJ_02104 and JFBCMFDJ_02105) or (JFBCMFDJ_02106 and JFBCMFDJ_02107 and JFBCMFDJ_00520 and JFBCMFDJ_02105) | -
o2 transport via diffusion (periplasm) | dioxygen [periplasm] ⇌ dioxygen [cytosol] | several | - | none (spontaneous) | -
Hydrogen sulfide oxidation | hydrogen sulfide + 2 dioxygen → 2 hydron + sulfate | cytosol | - | - | -
NO transport (diffusion) | nitric oxide [periplasm] ⇌ nitric oxide [cytosol] | several | - | none (spontaneous) | -
nitrious oxide transport (diffusion) | dinitrogen oxide [periplasm] ⇌ dinitrogen oxide [cytosol] | several | - | none (spontaneous) | -
SO2 transport via diffusion (periplasm) | sulfur dioxide [periplasm] ⇌ sulfur dioxide [cytosol] | several | - | none (spontaneous) | -

Subsystem: Inorganic Ion Transport and Metabolism